AGORA 1.03 Lactobacillus rhamnosus GG, ATCC 53103: Cholesterol metabolism
Organism: Lactobacillus rhamnosus GG, ATCC 53103
4 reactions and 4 genes.

1. Dimethylallyltranstransferase (DMATT), EC 2.5.1.1
   Dimethylallyl diphosphate + Isopentenyl diphosphate -> Geranyl diphosphate + Diphosphate  (cytosol)
   Genes: 568703.33.peg.1684

2. Geranyltranstransferase (GRTT), EC 2.5.1.10
   Geranyl diphosphate + Isopentenyl diphosphate -> Farnesyl diphosphate + Diphosphate  (cytosol)
   Genes: 568703.33.peg.1684

3. Farnesyltranstransferase (FRTT), EC 2.5.1.29
   Farnesyl diphosphate + Isopentenyl diphosphate -> 2-trans,6-trans,10-trans-geranylgeranyl diphosphate(3-) + Diphosphate  (cytosol)
   Genes: 568703.33.peg.2325 or (568703.33.peg.2195 or 568703.33.peg.2326)

4. (R)-Mevalonate:NADP+ Oxidoreductase (Coa Acylating) (r0488)
   CoA + (R)-mevalonate + 2 NADP+ <-> 2 H+ + Hydroxymethylglutaryl-CoA + 2 NADPH  (cytosol)